Clostridium thermocellum DSM1313 (TrinhLab/ctherm-gem): Fatty acid biosynthesis
Organism: Acetivibrio thermocellus
35 reactions and 10 genes.

reaction | equation | compartment | EC | gene rule | PMID
(3R)-3-Hydroxyhexanoyl-[acyl-carrier-protein] hydro-lyase | (R)-3-Hydroxyhexanoyl-[acp]_C6H11O2SR ⇌ H2O + trans-Hex-2-enoyl-[acp]_C6H9OSR | cytosol | 2.3.1.85, 2.3.1.86, 4.2.1.58 | Clo1313_0213 | -
Hexanoyl-[acyl-carrier protein]:malonyl-CoA C-acyltransferase(decarboxylating, oxoacyl- and enoyl-reducing) | NAD+_C21H27N7O14P2 + Hexanoyl-[acp]_C6H11OSR ⇌ NADH_C21H29N7O14P2 + H+_p+1 + trans-Hex-2-enoyl-[acp]_C6H9OSR | cytosol | 1.3.1.9, 2.3.1.86 | Clo1313_0720 | -
Butyryl-[acyl-carrier protein]:malonyl-CoA C-acyltransferase(decarboxylating, oxoacyl- and enoyl-reducing) | NAD+_C21H27N7O14P2 + Butyryl-[acp]_C4H7OSR ⇌ NADH_C21H29N7O14P2 + H+_p+1 + But-2-enoyl-[acyl-carrier protein]_C4H5OSR | cytosol | 1.3.1.9, 2.3.1.86 | Clo1313_0720 | -
Dodecanoyl-[acyl-carrier protein]:malonyl-CoA C-acyltransferase(decarboxylating, oxoacyl- and enoyl-reducing) | NAD+_C21H27N7O14P2 + Dodecanoyl-[acyl-carrier protein]_C12H23OSR ⇌ NADH_C21H29N7O14P2 + H+_p+1 + trans-Dodec-2-enoyl-[acp]_C12H21OSR | cytosol | 1.3.1.9, 2.3.1.86 | Clo1313_0720 | -
Octanoyl-[acyl-carrier protein]:malonyl-CoA C-acyltransferase(decarboxylating, oxoacyl- and enoyl-reducing) | NAD+_C21H27N7O14P2 + Octanoyl-[acp]_C8H15OSR ⇌ NADH_C21H29N7O14P2 + H+_p+1 + trans-Oct-2-enoyl-[acp]_C8H13OSR | cytosol | 1.3.1.9, 2.3.1.86 | Clo1313_0720 | -
Decanoyl-[acyl-carrier protein]:malonyl-CoA C-acyltransferase(decarboxylating, oxoacyl- and enoyl-reducing) | NAD+_C21H27N7O14P2 + Decanoyl-[acp]_C10H19OSR ⇌ NADH_C21H29N7O14P2 + H+_p+1 + trans-Dec-2-enoyl-[acp]_C10H17OSR | cytosol | 1.3.1.9, 2.3.1.86 | Clo1313_0720 | -
Tetradecanoyl-[acyl-carrier protein]:malonyl-CoA C-acyltransferase(decarboxylating, oxoacyl- and enoyl-reducing) | NAD+_C21H27N7O14P2 + Tetradecanoyl-[acp]_C14H27OSR ⇌ NADH_C21H29N7O14P2 + H+_p+1 + trans-Tetradec-2-enoyl-[acp]_C14H25OSR | cytosol | 1.3.1.9, 2.3.1.86 | Clo1313_0720 | -
Hexadecanoyl-[acyl-carrier protein]:malonyl-CoA C-acyltransferase(decarboxylating, oxoacyl- and enoyl-reducing) | NAD+_C21H27N7O14P2 + Hexadecanoyl-[acp]_C16H31OSR ⇌ NADH_C21H29N7O14P2 + H+_p+1 + trans-Hexadec-2-enoyl-[acp]_C16H29OSR | cytosol | 1.3.1.9, 2.3.1.86 | Clo1313_0720 | -
fatty acid synthase | NADH_C21H29N7O14P2 + H+_p+1 + (2E)-Octadecenoyl-[acp]_C18H33OSR ⇌ NAD+_C21H27N7O14P2 + Octadecanoyl-[acyl-carrier protein]_C18H35OSR | cytosol | 1.3.1.- | Clo1313_0720 | -
(3R)-3-Hydroxybutanoyl-[acyl-carrier protein]:NADP+ oxidoreductase | NADPH_C21H30N7O17P3 + H+_p+1 + Acetoacetyl-[acp]_C4H5O2SR ⇌ NADP+_C21H28N7O17P3 + (3R)-3-Hydroxybutanoyl-[acyl-carrier protein]_C4H7O2SR | cytosol | 1.1.1.100, 2.3.1.85, 2.3.1.86 | Clo1313_1283 or Clo1313_2272 | -
(3R)-3-Hydroxydecanoyl-[acyl-carrier-protein]:NADP+ oxidoreductase | NADPH_C21H30N7O17P3 + H+_p+1 + 3-Oxodecanoyl-[acp]_C10H17O2SR ⇌ NADP+_C21H28N7O17P3 + (3R)-3-Hydroxydecanoyl-[acyl-carrier protein]_C10H19O2SR | cytosol | 1.1.1.100, 2.3.1.85, 2.3.1.86 | Clo1313_1283 or Clo1313_2272 | -
(3R)-3-Hydroxyoctanoyl-[acyl-carrier-protein]:NADP+ oxidoreductase | NADPH_C21H30N7O17P3 + H+_p+1 + 3-Oxooctanoyl-[acp]_C8H13O2SR ⇌ NADP+_C21H28N7O17P3 + (3R)-3-Hydroxyoctanoyl-[acyl-carrier protein]_C8H15O2SR | cytosol | 1.1.1.100, 2.3.1.85, 2.3.1.86 | Clo1313_1283 or Clo1313_2272 | -
(3R)-3-Hydroxypalmitoyl-[acyl-carrier-protein]:NADP+ oxidoreductase | NADPH_C21H30N7O17P3 + H+_p+1 + 3-Oxohexadecanoyl-[acp]_C16H29O2SR ⇌ NADP+_C21H28N7O17P3 + (3R)-3-Hydroxypalmitoyl-[acyl-carrier protein]_C16H31O2SR | cytosol | 1.1.1.100, 2.3.1.85, 2.3.1.86 | Clo1313_1283 or Clo1313_2272 | -
(3R)-3-Hydroxytetradecanoyl-[acyl-carrier-protein]:NADP+ oxidoreductase | NADPH_C21H30N7O17P3 + H+_p+1 + 3-Oxotetradecanoyl-[acp]_C14H25O2SR ⇌ NADP+_C21H28N7O17P3 + (3R)-3-Hydroxytetradecanoyl-[acyl-carrier protein]_C14H27O2SR | cytosol | 1.1.1.100, 2.3.1.85, 2.3.1.86 | Clo1313_1283 or Clo1313_2272 | -
(3R)-3-Hydroxyhexanoyl-[acyl-carrier-protein]:NADP+ oxidoreductase | NADP+_C21H28N7O17P3 + (R)-3-Hydroxyhexanoyl-[acp]_C6H11O2SR ⇌ NADPH_C21H30N7O17P3 + H+_p+1 + 3-Oxohexanoyl-[acp]_C6H9O2SR | cytosol | 1.1.1.100, 2.3.1.85, 2.3.1.86 | Clo1313_1283 or Clo1313_2272 | -
(3R)-3-Hydroxydodecanoyl-[acyl-carrier-protein]:NADP+ oxidoreductase | NADPH_C21H30N7O17P3 + H+_p+1 + 3-Oxododecanoyl-[acp]_C12H21O2SR ⇌ NADP+_C21H28N7O17P3 + (R)-3-Hydroxydodecanoyl-[acp]_C12H23O2SR | cytosol | 1.1.1.100, 2.3.1.85, 2.3.1.86 | Clo1313_1283 or Clo1313_2272 | -
3-oxoacyl-[acyl-carrier protein] reductase | NADPH_C21H30N7O17P3 + H+_p+1 + 3-Oxostearoyl-[acp]_C18H33O2SR ⇌ NADP+_C21H28N7O17P3 + 3-Hydroxyoctadecanoyl-[acp]_C18H35O2SR | cytosol | 1.1.1.100 | Clo1313_1283 or Clo1313_2272 | -
3-hydroxyacyl-[acyl-carrier-protein] dehydratase | 3-Hydroxyoctadecanoyl-[acp]_C18H35O2SR ⇌ H2O + (2E)-Octadecenoyl-[acp]_C18H33OSR | cytosol | 4.2.1.-, 4.2.1.59, 4.2.1.134 | Clo1313_0213 | -
(3R)-3-Hydroxybutanoyl-[acyl-carrier-protein] hydro-lyase | (R)-3-Hydroxydodecanoyl-[acp]_C12H23O2SR ⇌ H2O + trans-Dodec-2-enoyl-[acp]_C12H21OSR | cytosol | 2.3.1.85, 2.3.1.86, 4.2.1.58, 4.2.1.60 | Clo1313_0213 | -
(3R)-3-Hydroxytetradecanoyl-[acyl-carrier-protein] hydro-lyase | (3R)-3-Hydroxytetradecanoyl-[acyl-carrier protein]_C14H27O2SR ⇌ H2O + trans-Tetradec-2-enoyl-[acp]_C14H25OSR | cytosol | 2.3.1.85, 2.3.1.86, 4.2.1.61 | Clo1313_0213 | -
(3R)-3-Hydroxypalmitoyl-[acyl-carrier-protein] hydro-lyase | (3R)-3-Hydroxypalmitoyl-[acyl-carrier protein]_C16H31O2SR ⇌ H2O + trans-Hexadec-2-enoyl-[acp]_C16H29OSR | cytosol | 2.3.1.85, 2.3.1.86, 4.2.1.61 | Clo1313_0213 | -
(3R)-3-Hydroxyoctanoyl-[acyl-carrier-protein] hydro-lyase | (3R)-3-Hydroxyoctanoyl-[acyl-carrier protein]_C8H15O2SR ⇌ H2O + trans-Oct-2-enoyl-[acp]_C8H13OSR | cytosol | 2.3.1.85, 2.3.1.86, 4.2.1.58, 4.2.1.59 | Clo1313_0213 | -
(3R)-3-Hydroxydecanoyl-[acyl-carrier-protein] hydro-lyase | (3R)-3-Hydroxydecanoyl-[acyl-carrier protein]_C10H19O2SR ⇌ H2O + trans-Dec-2-enoyl-[acp]_C10H17OSR | cytosol | 2.3.1.85, 2.3.1.86, 4.2.1.59, 4.2.1.60 | Clo1313_0213 | -
(3R)-3-Hydroxybutanoyl-[acyl-carrier-protein] hydro-lyase | (3R)-3-Hydroxybutanoyl-[acyl-carrier protein]_C4H7O2SR ⇌ H2O + But-2-enoyl-[acyl-carrier protein]_C4H5OSR | cytosol | 4.2.1.58 | Clo1313_0213 | -
hexadecanoyl-[acyl-carrier protein] hydrolase | H2O + Hexadecanoyl-[acp]_C16H31OSR → Acyl-carrier protein_HSR + Hexadecanoic acid_C16H32O2 | cytosol | 2.3.1.85, 3.1.2.14 | - | -
acetyl-CoA:[acyl-carrier-protein] S-acetyltransferase | Acetyl-CoA_C23H38N7O17P3S + Acyl-carrier protein_HSR → CoA_C21H36N7O16P3S + Acetyl-[acyl-carrier protein]_C2H3OSR | cytosol | 2.3.1.38, 2.3.1.85, 2.3.1.86, 2.3.1.180 | Clo1313_1281 or Clo1313_2100 or Clo1313_2102 | -
Acyl-[acyl-carrier-protein]:malonyl-[acyl-carrier-protein] C-acyltransferase (decarboxylating) | Malonyl-[acyl-carrier protein]_C3H3O3SR + Acetyl-[acyl-carrier protein]_C2H3OSR → CO2_CO2 + Acyl-carrier protein_HSR + Acetoacetyl-[acp]_C4H5O2SR | cytosol | 2.3.1.41, 2.3.1.85, 2.3.1.86, 2.3.1.179 | Clo1313_1285 or Clo1313_1281 or Clo1313_2100 or Clo1313_2102 | -
Malonyl-CoA:[acyl-carrier-protein] S-malonyltransferase | Malonyl-CoA_C24H38N7O19P3S + Acyl-carrier protein_HSR → CoA_C21H36N7O16P3S + Malonyl-[acyl-carrier protein]_C3H3O3SR | cytosol | 2.3.1.39, 2.3.1.85, 2.3.1.86 | Clo1313_1282 | -
dodecanoyl-[acyl-carrier-protein]:malonyl-[acyl-carrier-protein] C-acyltransferase (decarboxylating) | Malonyl-[acyl-carrier protein]_C3H3O3SR + Dodecanoyl-[acyl-carrier protein]_C12H23OSR → CO2_CO2 + Acyl-carrier protein_HSR + 3-Oxotetradecanoyl-[acp]_C14H25O2SR | cytosol | 2.3.1.41, 2.3.1.85, 2.3.1.86, 2.3.1.179 | Clo1313_1285 or Clo1313_2097 or Clo1313_1281 or Clo1313_2100 or Clo1313_2102 | -
butyryl-[acyl-carrier protein]:malonyl-[acyl-carrier-protein] C-acyltransferase (decarboxylating) | Malonyl-[acyl-carrier protein]_C3H3O3SR + Butyryl-[acp]_C4H7OSR → CO2_CO2 + Acyl-carrier protein_HSR + 3-Oxohexanoyl-[acp]_C6H9O2SR | cytosol | 2.3.1.41, 2.3.1.85, 2.3.1.86, 2.3.1.179 | Clo1313_1285 | -
hexanoyl-[acyl-carrier protein]:malonyl-[acyl-carrier-protein] C-acyltransferase (decarboxylating) | Malonyl-[acyl-carrier protein]_C3H3O3SR + Hexanoyl-[acp]_C6H11OSR → CO2_CO2 + Acyl-carrier protein_HSR + 3-Oxooctanoyl-[acp]_C8H13O2SR | cytosol | 2.3.1.41, 2.3.1.85, 2.3.1.86, 2.3.1.179 | Clo1313_1285 or Clo1313_2097 or Clo1313_1281 or Clo1313_2100 or Clo1313_2102 | -
Octanoyl-[acyl-carrier protein]:malonyl-[acyl-carrier-protein] C-acyltransferase (decarboxylating) | Malonyl-[acyl-carrier protein]_C3H3O3SR + Octanoyl-[acp]_C8H15OSR → CO2_CO2 + Acyl-carrier protein_HSR + 3-Oxodecanoyl-[acp]_C10H17O2SR | cytosol | 2.3.1.41, 2.3.1.85, 2.3.1.86, 2.3.1.179 | Clo1313_1285 or Clo1313_2097 or Clo1313_1281 or Clo1313_2100 or Clo1313_2102 | -
Decanoyl-[acyl-carrier protein]:malonyl-[acyl-carrier-protein] C-acyltransferase (decarboxylating) | Malonyl-[acyl-carrier protein]_C3H3O3SR + Decanoyl-[acp]_C10H19OSR → CO2_CO2 + Acyl-carrier protein_HSR + 3-Oxododecanoyl-[acp]_C12H21O2SR | cytosol | 2.3.1.41, 2.3.1.85, 2.3.1.86, 2.3.1.179 | Clo1313_1285 or Clo1313_2097 or Clo1313_1281 or Clo1313_2100 or Clo1313_2102 | -
Tetradecanoyl-[acyl-carrier protein]:malonyl-[acyl-carrier-protein] C-acyltransferase (decarboxylating) | Malonyl-[acyl-carrier protein]_C3H3O3SR + Tetradecanoyl-[acp]_C14H27OSR → CO2_CO2 + Acyl-carrier protein_HSR + 3-Oxohexadecanoyl-[acp]_C16H29O2SR | cytosol | 2.3.1.41, 2.3.1.85, 2.3.1.86, 2.3.1.179 | Clo1313_1285 or Clo1313_2097 or Clo1313_1281 or Clo1313_2100 or Clo1313_2102 | -
fatty acid synthase | Malonyl-[acyl-carrier protein]_C3H3O3SR + Hexadecanoyl-[acp]_C16H31OSR → CO2_CO2 + Acyl-carrier protein_HSR + 3-Oxostearoyl-[acp]_C18H33O2SR | cytosol | 2.3.1.41, 2.3.1.179, 2.3.1.- | Clo1313_1285 or Clo1313_2097 or Clo1313_1281 or Clo1313_2100 or Clo1313_2102 | -